A KEGG organism pathway
Organism: Rhizobium sp. 32-5/1 (Prokaryotes > Bacteria > Alphaproteobacteria > Rhizobium)
Derived from the reference map by orthology, which does not show that the pathway is active here.
Only part of this genome's gene assignments is listed here.

Genes:
rpoB (P6U16_02650): DNA-directed RNA polymerase subunit beta [K03043; EC 2.7.7.6]
rpoC (P6U16_02645): DNA-directed RNA polymerase subunit beta' [K03046; EC 2.7.7.6]
rpoZ (P6U16_04160): DNA-directed RNA polymerase subunit omega [K03060; EC 2.7.7.6]

This pathway is RNA polymerase - Rhizobium sp. 32-5/1.
KEGG pathway rhio03020
Class: Genetic Information Processing > Transcription
